One subsystem of Mycoplasma_L_sp__MAG_03__testmultiplegenomes_RAST_fbamodel_SEED_model (TheMEMOLab/SalmonMicrobialGenomeAtlas_SMGA), a genome-scale metabolic model of an organism or community that the file does not name: 5 reactions and 8 genes.
The model file names no subsystems; reactions are grouped by the subsystem or pathway that their identifiers have in BiGG, VMH, KEGG or MetaCyc, so a group may be only a fragment of its pathway.

1. 2 deoxy D ribose 5 phosphate acetaldehyde lyase D glyceraldehyde 3 phosphate forming, EC 4.1.2.4
   deoxyribose-5-phosphate <=> Acetaldehyde + Glyceraldehyde3-phosphate  (cytosol_0)
   Genes: Mycoplasma_L_sp._MAG_03__testmultiplegenomes.RAST.CDS.512

2. Sedoheptulose 7 phosphate D glyceraldehyde 3 phosphate glycolaldehyde transferase, EC 2.2.1.1
   Glyceraldehyde3-phosphate + Sedoheptulose7-phosphate <=> ribose-5-phosphate + D-Xylulose5-phosphate  (cytosol_0)
   Genes: Mycoplasma_L_sp._MAG_03__testmultiplegenomes.RAST.CDS.1384 or Mycoplasma_L_sp._MAG_03__testmultiplegenomes.RAST.CDS.1385 or Mycoplasma_L_sp._MAG_03__testmultiplegenomes.RAST.CDS.1386 or Mycoplasma_L_sp._MAG_03__testmultiplegenomes.RAST.CDS.1383

3. D ribose 5 phosphate aldose ketose isomerase, EC 5.3.1.6
   ribose-5-phosphate <=> D-Ribulose5-phosphate  (cytosol_0)
   Genes: Mycoplasma_L_sp._MAG_03__testmultiplegenomes.RAST.CDS.1019

4. ATP D ribose 5 phosphate diphosphotransferase, EC 2.7.6.1
   ATP + ribose-5-phosphate <=> AMP + H+ + PRPP  (cytosol_0)
   Genes: Mycoplasma_L_sp._MAG_03__testmultiplegenomes.RAST.CDS.520 or Mycoplasma_L_sp._MAG_03__testmultiplegenomes.RAST.CDS.521

5. D-Ribulose-5-phosphate 3-epimerase, EC 5.1.3.1
   D-Xylulose5-phosphate => D-Ribulose5-phosphate  (cytosol_0)
   Genes: unknown gene

Genes: Mycoplasma_L_sp._MAG_03__testmultiplegenomes.RAST.CDS.1019, Mycoplasma_L_sp._MAG_03__testmultiplegenomes.RAST.CDS.520, Mycoplasma_L_sp._MAG_03__testmultiplegenomes.RAST.CDS.521, Mycoplasma_L_sp._MAG_03__testmultiplegenomes.RAST.CDS.1384, Mycoplasma_L_sp._MAG_03__testmultiplegenomes.RAST.CDS.1385, Mycoplasma_L_sp._MAG_03__testmultiplegenomes.RAST.CDS.1386, Mycoplasma_L_sp._MAG_03__testmultiplegenomes.RAST.CDS.1383, Mycoplasma_L_sp._MAG_03__testmultiplegenomes.RAST.CDS.512

Subsystem: Pentose phosphate pathway